One subsystem of Candidatus_Phaeomarinobacter_ectocarpi (AuReMe/HoloInteract), a genome-scale metabolic model of an organism or community that the file does not name: 6 reactions and 14 genes.
The model file names no subsystems; reactions are grouped by the subsystem or pathway that their identifiers have in BiGG, VMH, KEGG or MetaCyc, so a group may be only a fragment of its pathway.

- a (3R)-3-hydroxydecanoyl-[acp] → a (2E)-dec-2-enoyl-[acp] + H2O in the cytosol. (3R)-3-hydroxydecanoyl-[acyl-carrier protein] hydro-lyase, encoded by (BSI__Pflu_U_BE1__k141_62218_501) or (BSI__Pflu_U_BE1__k141_101439_155).
- a (2E)-dec-2-enoyl-[acp] ⇌ a (3Z)-dec-3-enoyl-[acp] in the cytosol. FabM, encoded by BSI__Pflu_U_BE1__k141_101439_155.
- a (3Z)-dec-3-enoyl-[acp] + a malonyl-[acp] + H+ → a (5Z)-3-oxododec-5-enoyl-[acp] + a soluble [acyl-carrier protein] + CO2 in the cytosol. RXN0-2141, encoded by (BSI__Pflu_U_BE1__k141_101439_154) or (BSI__Pflu_U_BE1__k141_62218_634).
- a (5Z)-3-oxododec-5-enoyl-[acp] + NADPH + H+ → a (3R,5Z)-3-hydroxydodec-5-enoyl-[acp] + NADP+ in the cytosol. RXN0-2142, encoded by (BSI__Pflu_U_BE1__k141_62218_426) or (BSI__Pflu_U_BE1__k141_62218_636) or (BSI__Pflu_U_BE1__k141_62218_968) or (BSI__Pflu_U_BE1__k141_62218_834) or (BSI__Pflu_U_BE1__k141_173029_131) or (BSI__Pflu_U_BE1__k141_101439_582) or (BSI__Pflu_U_BE1__k141_156700_54) or (BSI__Pflu_U_BE1__k141_101439_325).
- a (3R,5Z)-3-hydroxydodec-5-enoyl-[acp] → H2O + a (2E,5Z)-dodeca-3,5-dienoyl-[acp] in the cytosol. RXN0-2144, encoded by (BSI__Pflu_U_BE1__k141_62218_501) or (BSI__Pflu_U_BE1__k141_101439_155).
- a (2E,5Z)-dodeca-3,5-dienoyl-[acp] + NADH + H+ → NAD+ + a (5Z)-dodec-5-enoyl-[acp] in the cytosol. RXN0-2145, encoded by (BSI__Pflu_U_BE1__k141_101439_153) or (BSI__Pflu_U_BE1__k141_62218_973).

Genes: BSI__Pflu_U_BE1__k141_101439_155, BSI__Pflu_U_BE1__k141_62218_501, BSI__Pflu_U_BE1__k141_62218_426, BSI__Pflu_U_BE1__k141_62218_636, BSI__Pflu_U_BE1__k141_62218_968, BSI__Pflu_U_BE1__k141_62218_834, BSI__Pflu_U_BE1__k141_173029_131, BSI__Pflu_U_BE1__k141_101439_582, BSI__Pflu_U_BE1__k141_156700_54, BSI__Pflu_U_BE1__k141_101439_325, BSI__Pflu_U_BE1__k141_101439_153, BSI__Pflu_U_BE1__k141_62218_973, BSI__Pflu_U_BE1__k141_101439_154, BSI__Pflu_U_BE1__k141_62218_634

Subsystem: (5Z)-dodecenoate biosynthesis I